One carbon pool by folate in Mycoplasmoides pneumoniae FH
Subsystem of 722438.5 (emmamglass/Bacterial_Pathogens_GENRE_Database), a genome-scale metabolic model of Mycoplasmoides pneumoniae FH. It holds 10 reactions and 6 genes.
The model file names no subsystems; reactions are grouped by the subsystem or pathway that their identifiers have in BiGG, VMH, KEGG or MetaCyc, so a group may be only a fragment of its pathway.
The model names genes by KEGG entries, such as thef:E1B22_08265. These are probably homologs, not this organism's own genes.

reaction | equation | compartment | EC | gene rule | PMID
rxn30128_c: 10-Formyltetrahydrofolate:L-methionyl-tRNA N-formyltransferase | 10-Formyltetrahydrofolate + L-Methionyl-tRNA ⇌ N-Formylmethionyl-tRNA + H+ + Tetrahydrofolate | cytosol | 2.1.2.9 | thef:E1B22_08265 or mpm:MPNA5430 | -
rxn12649_c: 5,6,7,8-Tetrahydrofolate:Nadp+ Oxidoreductase | Folate + 2 NADPH + 2 H+ ⇌ 2 NADP + Tetrahydrofolate | cytosol | 1.5.1.3 | miw:EER00_00670 or mpn:MPN321 | -
rxn30104_c: 5,6,7,8-tetrahydrofolate:NADP+ oxidoreductase | NADP + Tetrahydrofolate ⇌ NADPH + H+ + Dihydrofolate | cytosol | 1.5.1.3 | miw:EER00_00670 or mpn:MPN321 | -
rxn01601_c: Dihydrofolate:NAD+ oxidoreductase | NAD + Dihydrofolate ⇌ NADH + H+ + Folate | cytosol | 1.5.1.3 | miw:EER00_00670 or mpn:MPN321 | -
rxn14120_c: 5,6,7,8-Tetrahydrofolate:NAD+ oxidoreductase | 2 NAD + Tetrahydrofolate ⇌ 2 NADH + 2 H+ + Folate | cytosol | 1.5.1.3 | miw:EER00_00670 or mpn:MPN321 | -
rxn01602_c: Dihydrofolate:NADP+ oxidoreductase | NADP + Dihydrofolate ⇌ NADPH + H+ + Folate | cytosol | 1.5.1.3 | miw:EER00_00670 or mpn:MPN321 | -
rxn32434_c: 5,6,7,8-Tetrahydrofolate:NAD+ oxidoreductase | NADH + H+ + Dihydrofolate ⇌ NAD + Tetrahydrofolate | cytosol | 1.5.1.3 | miw:EER00_00670 or mpn:MPN321 | -
rxn32228_c: 5-Formyltetrahydrofolate Cyclo-Ligase | ATP + 5-Formyltetrahydrofolate → 5-10-Methenyltetrahydrofolate + ADP + Phosphate | cytosol | 6.3.3.2 | mpn:MPN348 | -
rxn35246_c: Methenyltetrahydrofolate Cyclohydrolase | H+ + 10-Formyltetrahydrofolate ⇌ H2O + 5-10-Methenyltetrahydrofolate | cytosol | 3.5.4.9 | mpm:MPNA0170 | -
rxn32777_c: Methylenetetrahydrofolate Dehydrogenase (Nadp+) | NADPH + 5-10-Methenyltetrahydrofolate ⇌ NADP + 5-10-Methylenetetrahydrofolate | cytosol | 1.5.1.5 | mpm:MPNA0170 | -